Pathway: Folate biosynthesis - Desulfuromonas sp. AOP6
KEGG pathway dep00790
Organism: Desulfuromonas sp. AOP6 (Prokaryotes > Bacteria > Thermodesulfobacteriota > Desulfuromonas)
Projected from a reference pathway through KEGG orthologs, so not all of it need apply to this organism.
Class: Metabolism > Metabolism of cofactors and vitamins

## PreQ1 biosynthesis, GTP => 7-Aminomethyl-7-deazaguanine (module M00988, complete in this genome)
(1) GTP => Formamidopyrimidine nucleoside triphosphate. GTP + H2O <=> Formamidopyrimidine nucleoside triphosphate (R00428, EC 3.5.4.16). Catalysed by GTP cyclohydrolase IB: folE2 (AOP6_0015).
(2) Formamidopyrimidine nucleoside triphosphate => 2,5-Diaminopyrimidine nucleoside triphosphate. Formamidopyrimidine nucleoside triphosphate + H2O <=> 2,5-Diaminopyrimidine nucleoside triphosphate + Formate (R05046, EC 3.5.4.16). Catalysed by GTP cyclohydrolase IB: folE2.
(3) 2,5-Diaminopyrimidine nucleoside triphosphate <=> 2,5-Diamino-6-(5'-triphosphoryl-3',4'-trihydroxy-2'-oxopentyl)-amino-4-oxopyrimidine (R05048, EC 3.5.4.16). Catalysed by GTP cyclohydrolase IB: folE2.
(4) 2,5-Diamino-6-(5'-triphosphoryl-3',4'-trihydroxy-2'-oxopentyl)-amino-4-oxopyrimidine => 7,8-Dihydroneopterin 3'-triphosphate. 7,8-Dihydroneopterin 3'-triphosphate + H2O <=> 2,5-Diamino-6-(5'-triphosphoryl-3',4'-trihydroxy-2'-oxopentyl)-amino-4-oxopyrimidine (R04639, EC 3.5.4.16). Catalysed by GTP cyclohydrolase IB: folE2.
(5) 7,8-Dihydroneopterin 3'-triphosphate => 6-Carboxy-5,6,7,8-tetrahydropterin. 7,8-Dihydroneopterin 3'-triphosphate + H2O <=> 6-Carboxy-5,6,7,8-tetrahydropterin + Acetaldehyde + Triphosphate (R09959, EC 4.1.2.50). Catalysed by 6-pyruvoyltetrahydropterin/6-carboxytetrahydropterin synthase: queD (AOP6_1524).
(6) 6-Carboxy-5,6,7,8-tetrahydropterin => 7-Carboxy-7-carbaguanine. 6-Carboxy-5,6,7,8-tetrahydropterin <=> 7-Carboxy-7-carbaguanine + Ammonia (R10002, EC 4.3.99.3). Catalysed by 7-carboxy-7-deazaguanine synthase: queE (AOP6_1525).
(7) 7-Carboxy-7-carbaguanine => 7-Cyano-7-carbaguanine. 2 ATP + Ammonia + 7-Carboxy-7-carbaguanine <=> 2 AMP + 2 Diphosphate + 7-Cyano-7-carbaguanine (R09978, EC 6.3.4.20). Catalysed by 7-cyano-7-deazaguanine synthase: queC (AOP6_0014).
(8) 7-Cyano-7-carbaguanine => 7-Aminomethyl-7-carbaguanine. 7-Aminomethyl-7-carbaguanine + 2 NADP+ <=> 7-Cyano-7-carbaguanine + 2 NADPH + 2 H+ (R07605, EC 1.7.1.13). Catalysed by 7-cyano-7-deazaguanine reductase: queF (AOP6_0526).

## Further reactions
* 6-(Hydroxymethyl)-7,8-dihydropterin => 6-Hydroxymethyl-7,8-dihydropterin diphosphate. ATP + 6-(Hydroxymethyl)-7,8-dihydropterin <=> AMP + 6-Hydroxymethyl-7,8-dihydropterin diphosphate (R03503, EC 2.7.6.3). Catalysed by 2-amino-4-hydroxy-6-hydroxymethyldihydropteridine diphosphokinase: AOP6_2728.
* 6-(Hydroxymethyl)-7,8-dihydropterin => Dihydropteroate. 6-(Hydroxymethyl)-7,8-dihydropterin + 4-Aminobenzoate <=> Dihydropteroate + H2O (R03066, EC 2.5.1.15). Catalysed by dihydropteroate synthase: AOP6_2202.
* 6-Hydroxymethyl-7,8-dihydropterin diphosphate => Dihydropteroate. 6-Hydroxymethyl-7,8-dihydropterin diphosphate + 4-Aminobenzoate <=> Diphosphate + Dihydropteroate (R03067, EC 2.5.1.15). Catalysed by dihydropteroate synthase: AOP6_2202.
* Dihydropteroate => Dihydrofolate. ATP + Dihydropteroate + L-Glutamate <=> ADP + Orthophosphate + Dihydrofolate (R02237, EC 6.3.2.12, 6.3.2.17). Catalysed by dihydrofolate synthase / folylpolyglutamate synthase: folC (AOP6_2211).
* GTP => 2,5-Diamino-6-(5-phospho-D-ribosylamino)pyrimidin-4(3H)-one. GTP + 4 H2O <=> Formate + 2,5-Diamino-6-(5-phospho-D-ribosylamino)pyrimidin-4(3H)-one + 2 Orthophosphate (R00425, EC 3.5.4.25). Catalysed by 3,4-dihydroxy 2-butanone 4-phosphate synthase / GTP cyclohydrolase II: ribA (AOP6_1593).
* 7,8-Dihydroneopterin 3'-triphosphate => 6-Pyruvoyltetrahydropterin. 7,8-Dihydroneopterin 3'-triphosphate <=> 6-Pyruvoyltetrahydropterin + Triphosphate (R04286, EC 4.2.3.12). Catalysed by 6-pyruvoyltetrahydropterin/6-carboxytetrahydropterin synthase: queD.
* GTP => (8S)-3',8-Cyclo-7,8-dihydroguanosine 5'-triphosphate. GTP + S-Adenosyl-L-methionine + Reduced acceptor <=> (8S)-3',8-Cyclo-7,8-dihydroguanosine 5'-triphosphate + 5'-Deoxyadenosine + L-Methionine + Acceptor (R09394, EC 4.1.99.22). Catalysed by GTP 3',8-cyclase: moaA (AOP6_1125).
* (8S)-3',8-Cyclo-7,8-dihydroguanosine 5'-triphosphate => Precursor Z. (8S)-3',8-Cyclo-7,8-dihydroguanosine 5'-triphosphate + H2O <=> Precursor Z + Diphosphate (R11372, EC 4.6.1.17). Catalysed by cyclic pyranopterin monophosphate synthase: moaC (AOP6_1128).
* Adenylated molybdopterin => Molybdoenzyme molybdenum cofactor. Adenylated molybdopterin + Molybdate <=> Molybdoenzyme molybdenum cofactor + AMP + H2O (R09735, EC 2.10.1.1). Catalysed by molybdopterin molybdotransferase: moeA (AOP6_1124).
* Tetrahydrofolate <=> THF-L-glutamate. ATP + Tetrahydrofolate + L-Glutamate <=> ADP + Orthophosphate + THF-L-glutamate (R00942, EC 6.3.2.17). Catalysed by dihydrofolate synthase / folylpolyglutamate synthase: folC.
* Chorismate => 4-Amino-4-deoxychorismate. Chorismate + L-Glutamine <=> 4-Amino-4-deoxychorismate + L-Glutamate (R01716, EC 2.6.1.85). Catalysed by para-aminobenzoate synthetase / 4-amino-4-deoxychorismate lyase: AOP6_0520.
* 4-Amino-4-deoxychorismate => 4-Aminobenzoate. 4-Amino-4-deoxychorismate <=> 4-Aminobenzoate + Pyruvate (R05553, EC 4.1.3.38). Catalysed by para-aminobenzoate synthetase / 4-amino-4-deoxychorismate lyase: AOP6_0520.
* THF-polyglutamate <=> THF-polyglutamate. ATP + THF-polyglutamate(n) + L-Glutamate <=> ADP + Orthophosphate + THF-polyglutamate(n+1) (R04241, EC 6.3.2.17). Catalysed by dihydrofolate synthase / folylpolyglutamate synthase: folC.

## Modules complete in this genome
* PreQ1 biosynthesis, GTP => 7-Aminomethyl-7-deazaguanine (M00988)
